One subsystem of Path2Models BMID000000141891, a genome-scale metabolic model of Rhizobium leguminosarum bv. trifolii (strain WSM1325): 10 reactions and 25 genes.
The model assigns no subsystems; reactions are grouped by the KEGG pathway of their KEGG reaction, so a group may be only a fragment of its pathway. Arrows are two-way because the pipeline did not curate directions.

- H(+) + 3-dehydro-L-gulonate 6-phosphate + ADP ⇌ ATP + 3-dehydro-L-gulonate in the intracellular. ATP:3-dehydro-L-gulonate 6-phosphotransferase (EC 2.7.1.53), encoded by Rleg_5161 or Rleg_5317. KEGG R07127.
- H2O + L-gulono-1,4-lactone ⇌ H(+) + L-gulonate in the intracellular. L-Gulono-1,4-lactone lactonohydrolase (EC 3.1.1.17, 3.1.1.25), encoded by Rleg_3774 or Rleg_4647 or Rleg_6418 or MetaCyc_GHX2_7140_MONOMER or MetaCyc_GHX2_3816_MONOMER or MetaCyc_GHX2_4710_MONOMER. KEGG R02933.
- pyruvate + 2-hydroxy-3-oxopropanoate ⇌ 5-dehydro-4-deoxy-D-glucarate(2-) in the intracellular. 5-Dehydro-4-deoxy-D-glucarate tartronate-semialdehyde-lyase (EC 4.1.2.20), no gene assigned. KEGG R02754.
- H(+) + 5-dehydro-4-deoxy-D-glucarate(2-) ⇌ CO(2) + H2O + 2,5-dioxopentanoate in the intracellular. 5-Dehydro-4-deoxy-D-glucarate hydro-lyase (decarboxylating) (EC 4.2.1.41), encoded by Rleg_1875 or Rleg_5345 or MetaCyc_GHX2_1902_MONOMER or MetaCyc_GHX2_5406_MONOMER. KEGG R02279.
- H2O + NADP(+) + 2,5-dioxopentanoate ⇌ 2 H(+) + 2-oxoglutarate + NADPH in the intracellular. 2,5-dioxopentanoate:NADP+ 5-oxidoreductase (EC 1.2.1.-, 1.2.1.26, 1.2.1.3), encoded by Rleg_0442 or Rleg_2281 or Rleg_3171 or Rleg_3801 or Rleg_4113 or Rleg_5026 or Rleg_6546 or MetaCyc_GHX2_4414_MONOMER. KEGG R00264.
- H2O + 5-dehydro-4-deoxy-D-glucarate(2-) ⇌ D-galactarate in the intracellular. galactarate hydro-lyase (5-dehydro-4-deoxy-D-glucarate-forming) (EC 4.2.1.42), encoded by MetaCyc_GHX2_161_MONOMER. KEGG R05608.
- D-xylulose 5-phosphate(2-) ⇌ L-ribulose 5-phosphate(2-) in the intracellular. L-ribulose-5-phosphate 4-epimerase (EC 5.1.3.4), no gene assigned. KEGG R05850.
- H2O + UDP-D-glucose(2-) + 2 NAD(+) ⇌ 3 H(+) + 2 NADH(2-) + UDP-alpha-D-glucuronate(3-) in the intracellular. UDP-glucose:NAD+ 6-oxidoreductase (EC 1.1.1.22), encoded by Rleg_3235 or MetaCyc_GHX2_6020_MONOMER or MetaCyc_GHX2_3268_MONOMER. KEGG R00286.
- H(+) + NADH(2-) + L-galactono-1,4-lactone ⇌ L-galactopyranose + NAD(+) in the intracellular. L-galactose:NAD+ 1-oxidoreductase (EC 1.1.1.122, 1.1.1.316), encoded by Rleg_0159. KEGG R07675.
- 3 H(+) + NADH(2-) + D-glucarate ⇌ D-glucurono-6,3-lactone + 2 H2O + NAD(+) in the intracellular. D-Glucuronolactone:NAD+ oxidoreductase (EC 1.2.1.3), encoded by Rleg_0442 or Rleg_2281 or Rleg_3171 or Rleg_3801 or Rleg_4113 or Rleg_5026 or Rleg_6546. KEGG R02957.

Genes: Rleg_5161, Rleg_5317, Rleg_3235, MetaCyc_GHX2_6020_MONOMER, MetaCyc_GHX2_3268_MONOMER, Rleg_0442, Rleg_2281, Rleg_3171, Rleg_3801, Rleg_4113, Rleg_5026, Rleg_6546, MetaCyc_GHX2_4414_MONOMER, Rleg_0159, Rleg_1875, Rleg_5345, MetaCyc_GHX2_1902_MONOMER, MetaCyc_GHX2_5406_MONOMER, Rleg_3774, Rleg_4647, Rleg_6418, MetaCyc_GHX2_7140_MONOMER, MetaCyc_GHX2_3816_MONOMER, MetaCyc_GHX2_4710_MONOMER, MetaCyc_GHX2_161_MONOMER

Subsystem: Ascorbate and aldarate metabolism